One subsystem of No description (dengxiao01/model_contorl), a genome-scale metabolic model of Klebsiella pneumoniae subsp. pneumoniae MGH 78578: 3 reactions and 2 genes.
The model file names no subsystems; reactions are grouped by the subsystem or pathway that their identifiers have in BiGG, VMH, KEGG or MetaCyc, so a group may be only a fragment of its pathway.

- adenosine 5'-phosphosulfate + diphosphate ⇌ H(+) + ATP + sulfate in the generic compartment 1. mnxr188820 (EC 2.7.7.4), encoded by cysD;KPN78578_30540;KPN_03114.
- diphosphate + H(+) + dCMP ⇌ dCTP + H2O in the generic compartment 1. mnxr97203 (EC 3.6.1.12, 3.6.1.23, 3.6.1.55, 3.6.1.65, 3.6.1.8, 3.6.1.9), encoded by nudI;KPN78578_26130;KPN_02657.
- diphosphate + H(+) + dTMP ⇌ dTTP + H2O in the generic compartment 1. mnxr97809 (EC 3.6.1.-, 3.6.1.19, 3.6.1.23, 3.6.1.55, 3.6.1.8, 3.6.1.9), encoded by nudI;KPN78578_26130;KPN_02657.

Genes: cysD;KPN78578_30540;KPN_03114, nudI;KPN78578_26130;KPN_02657

Subsystem: Nucleotides